AGORA2 Escherichia coli KTE86: Plant polysaccharide degradation
Organism: Escherichia coli KTE86
5 reactions and 4 genes.

1. UDP-apiose:apigenin 7-O-beta-D-glucoside 2-O-beta-D-apiofuranosyltransferase
   Apigenin 7-O-beta-D-glucoside + UDP-apiose ⇌ Apigenin 7-O-[beta-D-apiosyl-(1->2)-beta-D-glucoside] + H+ + UDP  (cytosol)
   Genes: A1W5_RS20555

2. ATP:L-arabinose 1-phosphotransferase
   L-arabinose + ATP ⇌ ADP + beta-L-Arabinose 1-phosphate  (cytosol)
   Genes: A1W5_RS00355 or WP_000144110.1

3. a-galactosidase (melibiose), EC 3.2.1.22
   H2O + Melibiose → D-Galactose + D-glucose  (cytosol)
   Genes: A1W5_RS16555

4. a-galactosidase (stachyose), EC 3.2.1.22
   H2O + Stachyose ⇌ D-Galactose + Raffinose  (cytosol)
   Genes: A1W5_RS16555

5. Raffinose galactohydrolase, EC 3.2.1.22
   H2O + Raffinose → D-Galactose + Sucrose  (cytosol)
   Genes: A1W5_RS16555

Genes: A1W5_RS20555, A1W5_RS00355, WP_000144110.1, A1W5_RS16555